One subsystem of Lactobacillus aviarius strain UMNLAv7 (Tjmoutinho/Lactobacillus), a genome-scale metabolic model of Ligilactobacillus aviarius: 8 reactions and 3 genes.
The model file names no subsystems; reactions are grouped by the subsystem or pathway that their identifiers have in BiGG, VMH, KEGG or MetaCyc, so a group may be only a fragment of its pathway.

1. 5,6,7,8-tetrahydrobiopterin:NAD+ oxidoreductase, EC 1.5.1.34, 1.6.99.7
   NADH + H+ + Dihydrobiopterin <-> NAD + Tetrahydrobiopterin  (cytosol)
   Genes: 1606__SBML_DOT8SBML_DOT__peg_._389

2. 5,6,7,8-tetrahydrobiopterin:NADP+ oxidoreductase, EC 1.5.1.34
   NADPH + H+ + Dihydrobiopterin <-> NADP + Tetrahydrobiopterin  (cytosol)
   Genes: 1606__SBML_DOT8SBML_DOT__peg_._389

3. GTP 8,9-hydrolase, EC 3.5.4.16
   H2O + GTP -> Formamidopyrimidine nucleoside triphosphate  (cytosol)
   Genes: 1606__SBML_DOT8SBML_DOT__peg_._449

4. formamidopyrimidine nucleoside triphosphate amidohydrolase, EC 3.5.4.16
   H2O + Formamidopyrimidine nucleoside triphosphate <-> Formate + H+ + 2,5-Diaminopyrimidine nucleoside triphosphate  (cytosol)
   Genes: 1606__SBML_DOT8SBML_DOT__peg_._449

5. 2,5-Diaminopyrimidine nucleoside triphosphate mutase, EC 3.5.4.16
   2,5-Diaminopyrimidine nucleoside triphosphate <-> 2,5-Diamino-6-(5'-triphosphoryl-3',4'-trihydroxy-2'-oxopentyl)- amino-4-oxopyrimidine  (cytosol)
   Genes: 1606__SBML_DOT8SBML_DOT__peg_._449

6. 2-Amino-4-hydroxy-6-(erythro-1,2,3-trihydroxypropyl) dihydropteridine triphosphate hydrolase, EC 3.5.4.16
   2,5-Diamino-6-(5'-triphosphoryl-3',4'-trihydroxy-2'-oxopentyl)- amino-4-oxopyrimidine -> H2O + 7,8-Dihydroneopterin 3'-triphosphate  (cytosol)
   Genes: 1606__SBML_DOT8SBML_DOT__peg_._449

7. 7,8-dihydropteroate:L-glutamate ligase (ADP-forming), EC 6.3.2.12, 6.3.2.17
   ATP + L-Glutamate + Dihydropteroate -> ADP + Phosphate + H+ + Dihydrofolate  (cytosol)
   Genes: 1606__SBML_DOT8SBML_DOT__peg_._1187 and 1606__SBML_DOT8SBML_DOT__peg_._1187

8. Tetrahydrofolate:L-glutamate gamma-ligase (ADP-forming), EC 6.3.2.17
   ATP + L-Glutamate + Tetrahydrofolate -> ADP + Phosphate + H+ + THF-L-glutamate  (cytosol)
   Genes: 1606__SBML_DOT8SBML_DOT__peg_._1187 and 1606__SBML_DOT8SBML_DOT__peg_._1187

Subsystem: Folate biosynthesis